One subsystem of Staphylococcus_aureus_subsp._aureus_MSSA476_SEED_model (yw595/SEED), a genome-scale metabolic model of Staphylococcus aureus subsp. aureus MSSA476: 3 reactions and 2 genes.

- H2O + Melitose ⇌ D-Fructose + Melibiose in the cytosol. Raffinose fructohydrolase (EC 3.2.1.26), encoded by peg.1923.
- ATP + D-Fructose ⇌ ADP + D-fructose-6-phosphate in the cytosol. ATP:D-fructose 6-phosphotransferase (EC 2.7.1.1), encoded by peg.1922.
- H2O + 6-Phosphosucrose ⇌ D-glucose-6-phosphate + D-Fructose in the cytosol. Sucrose 6-phosphate fructohydrolase (EC 3.2.1.26), encoded by peg.1923.

Subsystem: Sucrose utilization